One subsystem of SRR9222356.asm1 (Gibbons-Lab/2021_microbiome_course_data), a genome-scale metabolic model of an organism or community that the file does not name: 12 reactions and 10 genes.
The model file names no subsystems; reactions are grouped by the subsystem or pathway that their identifiers have in BiGG, VMH, KEGG or MetaCyc, so a group may be only a fragment of its pathway.

- DGDP + H+ + Phosphoenolpyruvate => DGTP + Pyruvate in the cytosol. DGTP:pyruvate 2-O-phosphotransferase, cytosol (EC 2.7.1.40), encoded by k79_75_83.
- ATP + Reduced FMN => DATP + FMN C17H19N4O9P + H2O in the cytosol. ANTDR, encoded by k79_121_35.
- ADP + ATP + 4 H+ => P1,P3-Bis(5-adenosyl) triphosphate + Diphosphate in the cytosol. AP3S, encoded by k79_30_18.
- H2O + P1,P3-Bis(5-adenosyl) triphosphate => ADP + AMP + 5 H+ in the cytosol. TPHAP, no gene assigned.
- ATP + Deoxyadenosine => ADP + DAMP + H+ in the cytosol. Deoxyadenosine kinase (EC 2.7.1.145, 2.7.1.74, 2.7.1.76), encoded by k79_119_161 or k79_6_5.
- ATP + Deoxyguanosine => ADP + DGMP + H+ in the cytosol. Deoxyguanosine kinase (EC 2.7.1.113, 2.7.1.145, 2.7.1.74), encoded by k79_119_161 or k79_65_10 or k79_6_6.
- ATP + GTP + 6 H+ => AMP + PppGpp in the cytosol. GDPDPKE, encoded by k79_65_91 or k79_76_68.
- H2O + PppGpp => 8 H+ + Phosphate + Guanosine 3',5'-bis(diphosphate) in the cytosol. GDTPR, encoded by k79_121_89 or k79_76_68.
- H2O + PppGpp => GTP + 7 H+ + Diphosphate in the cytosol. PPGPPDPE, encoded by k79_65_91.
- 2-Deoxy-D-ribose 1-phosphate + 2 H+ <=> 2-deoxy-alpha-D-ribose 1-phosphate in the cytosol. R1PI, no gene assigned.
- Reduced FMN + GTP => DGTP + FMN C17H19N4O9P + H2O in the cytosol. RNTR2_2, encoded by k79_121_35.
- DADP + H+ + Phosphoenolpyruvate => DATP + Pyruvate in the cytosol. DATP:pyruvate O2-phosphotransferase Purine metabolism EC:2.7.1.40, encoded by k79_75_83.

Genes: k79_75_83, k79_121_35, k79_30_18, k79_119_161, k79_6_5, k79_65_10, k79_6_6, k79_65_91, k79_76_68, k79_121_89

Subsystem: Purine metabolism